L-isoleucine biosynthesis III in Lachnospiraceae bacterium
Subsystem of Generated by homology with MetaCyc database (JunGeng/Microbiota-D3), a genome-scale metabolic model of Lachnospiraceae bacterium. It holds 4 reactions and 10 genes.

1. branched-chain-amino-acid aminotransferase;isoleucine transaminase;L-isoleucine:2-oxoglutarate aminotransferase, EC 2.6.1.42
   2-oxoglutarate + L-isoleucine <=> (S)-3-methyl-2-oxopentanoate + L-glutamate  (system)
   Genes: WP_009251127.1

2. (S)-2-aceto-2-hydroxybutanoate synthase;acetohydroxybutanoate synthase;pyruvate:2-oxobutanoate acetaldehydetransferase (decarboxylating), EC 2.2.1.6
   2-oxobutanoate + H+ + pyruvate => (S)-2-aceto-2-hydroxybutanoate + CO2  (system)
   Genes: WP_009252361.1 or WP_009252638.1 or WP_009252639.1 or WP_009252640.1 or WP_016360239.1

3. (R)-2,3-dihydroxy-3-methylpentanoate isomeroreductase;(R)-2,3-dihydroxy-3-methylpentanoate:NADP+ oxidoreductase (isomerizing), EC 1.1.1.86
   (S)-2-aceto-2-hydroxybutanoate + NADPH + H+ => (R)-2,3-dihydroxy-3-methylpentanoate + NADP+  (system)
   Genes: WP_009252641.1

4. 2,3-dihydroxy-3-methylvalerate hydro-lyase;(R)-2,3-dihydroxy-3-methylpentanoate dehydratase;dihydroxy-acid dehydratase, EC 4.2.1.9
   (R)-2,3-dihydroxy-3-methylpentanoate => (S)-3-methyl-2-oxopentanoate + H2O  (system)
   Genes: WP_009252360.1 or WP_009254938.1 or WP_009255662.1